One subsystem of AGORA2 Klebsiella pneumoniae subsp pneumoniae 1084, a genome-scale metabolic model of Klebsiella pneumoniae subsp pneumoniae 1084, version 2.01: 13 reactions and 19 genes.
Reactions are grouped by the subsystem they have in other AGORA2 strains.

1. adenylsuccinate lyase, EC 4.3.2.2
   N6-(1,2-Dicarboxyethyl)-AMP ⇌ AMP + Fumarate  (cytoplasm)
   Genes: WP_004176557.1 or A79E_RS15910 or A79E_RS15910 or WP_004176557.1

2. adenylosuccinate lyase, EC 4.3.2.2
   (S)-2-[5-Amino-1-(5-phospho-D-ribosyl)imidazole-4-carboxamido]succinate ⇌ 5-Amino-1-(5-Phospho-D-ribosyl)imidazole-4-carboxamide + Fumarate  (cytoplasm)
   Genes: A79E_RS15910 or WP_004176557.1 or A79E_RS15910 or WP_004176557.1

3. Phosphoribosylaminoimidazolecarboxamide Formyltransferase, EC 2.1.2.3
   10-Formyltetrahydrofolate + 5-Amino-1-(5-Phospho-D-ribosyl)imidazole-4-carboxamide ⇌ 5-Formamido-1-(5-phospho-D-ribosyl)imidazole-4-carboxamide + 5,6,7,8-Tetrahydrofolate  (cytoplasm)
   Genes: A79E_RS24715 and A79E_RS24715

4. IMP Cyclohydrolase, EC 2.1.2.3, 3.5.4.10
   H2O + IMP ⇌ 5-Formamido-1-(5-phospho-D-ribosyl)imidazole-4-carboxamide  (cytoplasm)
   Genes: A79E_RS24715 and A79E_RS24715

5. Glutamine Phosphoribosyldiphosphate Amidotransferase, EC 2.4.2.14
   L-glutamine + H2O + 5-Phospho-alpha-D-ribose 1-diphosphate → L-glutamate + Diphosphate + 5-Phospho-beta-D-ribosylamine  (cytoplasm)
   Genes: WP_002913213.1 or A79E_RS07195 or A79E_RS15010

6. phosphoribosylglycinamide synthetase, EC 6.3.4.13
   ATP + Glycine + 5-Phospho-beta-D-ribosylamine → ADP + N1-(5-Phospho-D-ribosyl)glycinamide + H+ + phosphate  (cytoplasm)
   Genes: A79E_RS24720 or WP_002884357.1

7. phosphoribosylglycinamide formyltransferase, irreversible, EC 2.1.2.2
   10-Formyltetrahydrofolate + N1-(5-Phospho-D-ribosyl)glycinamide → N2-Formyl-N1-(5-phospho-D-ribosyl)glycinamide + H+ + 5,6,7,8-Tetrahydrofolate  (cytoplasm)
   Genes: A79E_RS06545 or WP_004145656.1 or A79E_RS06545 or WP_004145656.1

8. Phosphoribosylformylglycinamidine Synthase, EC 6.3.5.3
   ATP + N2-Formyl-N1-(5-phospho-D-ribosyl)glycinamide + L-glutamine + H2O → ADP + 2-(Formamido)-N1-(5-phospho-D-ribosyl)acetamidine + L-glutamate + H+ + phosphate  (cytoplasm)
   Genes: A79E_RS06275 and unknown gene and A79E_RS06275

9. phosphoribosylaminoimidazole synthase, EC 6.3.3.1
   ATP + 2-(Formamido)-N1-(5-phospho-D-ribosyl)acetamidine → ADP + 5-amino-1-(5-phospho-D-ribosyl)imidazole + 2 H+ + phosphate  (cytoplasm)
   Genes: A79E_RS06550 or WP_002913836.1 or A79E_RS06550 or WP_002913836.1

10. Phosphoribosylaminoimidazole carboxylase, EC 4.1.1.21
   5-amino-1-(5-phospho-D-ribosyl)imidazole + ATP + Bicarbonate → 5-amino-1-(5-phospho-D-ribosyl)imidazole-4-carboxylate + ADP + H+ + phosphate  (cytoplasm)
   Genes: A79E_RS19445 and A79E_RS19450

11. phosphoribosylaminoimidazolesuccinocarboxamide synthase, EC 6.3.2.6
   5-amino-1-(5-phospho-D-ribosyl)imidazole-4-carboxylate + L-aspartate + ATP → (S)-2-[5-Amino-1-(5-phospho-D-ribosyl)imidazole-4-carboxamido]succinate + ADP + H+ + phosphate  (cytoplasm)
   Genes: A79E_RS06625 or WP_002913836.1 or A79E_RS06550

12. GAR transformylase-T, EC 2.1.2.-
   ATP + Formate + N1-(5-Phospho-D-ribosyl)glycinamide → ADP + N2-Formyl-N1-(5-phospho-D-ribosyl)glycinamide + H+ + phosphate  (cytoplasm)
   Genes: A79E_RS09600 or WP_004151450.1

13. Insosine Kinase, EC 2.7.1.73
   ATP + Inosine → ADP + H+ + IMP  (cytoplasm)
   Genes: A79E_RS19650

Subsystem: Purine synthesis